One subsystem of EMBL GEMs Bacteroides uniformis ATCC 8492, a genome-scale metabolic model of Bacteroides uniformis ATCC 8492: 5 reactions and 4 genes.
The model file names no subsystems; reactions are grouped by the subsystem or pathway that their identifiers have in BiGG, VMH, KEGG or MetaCyc, so a group may be only a fragment of its pathway.

reaction | equation | compartment | EC | gene rule | PMID
Agmatine deaminase | Agmatine + H2O -> H+ + Ammonium + N-Carbamoylputrescine | cytosol | 3.5.3.12 | QWU49_RS15240 [WP_005837171_1] | -
N-carbamoylputrescine amidohydrolase | 2 H+ + 2 H2O + N-Carbamoylputrescine -> Bicarbonate + Ammonium + Putrescine | cytosol | - | QWU49_RS15235 [WP_005827821_1] | -
Allantoinase | Allantoin + H2O -> Allantoate + H+ | cytosol | 3.5.2.5 | QWU49_RS11250 [WP_005826696_1] | -
GLYCL 2 | CO2 + 5,10-Methylenetetrahydrofolate + Nicotinamide adenine dinucleotide - reduced + Ammonium -> Glycine + Nicotinamide adenine dinucleotide + 5,6,7,8-Tetrahydrofolate | cytosol | 2.1.2.10 | gcvT [WP_005826806_1] | -
Ureidoglycolate hydrolase | 2 H+ + H2O + (-)-Ureidoglycolate -> CO2 + Glyoxylate + 2 Ammonium | cytosol | 3.5.3.19 | - | -

Subsystem: Nitrogen metabolism